A KEGG organism pathway
Organism: Corynebacterium pseudotuberculosis 1/06-A (Prokaryotes > Bacteria > Actinomycetota > Corynebacterium)
The steps and any description are KEGG's general ones. This genome's genes are matched to them by orthology.

[Reaction sequence 1]
1) D-Glucose 1-phosphate => dTDP-glucose. dTTP + D-Glucose 1-phosphate <=> Diphosphate + dTDP-glucose (R02328, EC 2.7.7.24). Catalysed by glucose-1-phosphate thymidylyltransferase: rfbA (Cp106_0226).
2) dTDP-glucose => dTDP-4-oxo-6-deoxy-D-glucose. dTDP-glucose <=> dTDP-4-oxo-6-deoxy-D-glucose + H2O (R06513, EC 4.2.1.46). Catalysed by dTDP-glucose 4,6-dehydratase: rmlB (Cp106_0228).
3) dTDP-4-oxo-6-deoxy-D-glucose <=> dTDP-4-dehydro-beta-L-rhamnose (R06514, EC 5.1.3.13). Catalysed by dTDP-4-dehydrorhamnose 3,5-epimerase: rmlD (Cp106_0227).
4) dTDP-4-dehydro-beta-L-rhamnose => dTDP-L-rhamnose. dTDP-L-rhamnose + NADP+ <=> dTDP-4-dehydro-beta-L-rhamnose + NADPH + H+ (R02777, EC 1.1.1.133). Catalysed by dTDP-4-dehydrorhamnose reductase: rmlD.

[Further reactions]
* UDP-glucose => UDP-glucuronate. UDP-glucose + H2O + 2 NAD+ <=> UDP-glucuronate + 2 NADH + 2 H+ (R00286, EC 1.1.1.22). Catalysed by UDPglucose 6-dehydrogenase: udgA (Cp106_1887).
* D-Glucose 1-phosphate <=> UDP-glucose. UTP + D-Glucose 1-phosphate <=> Diphosphate + UDP-glucose (R00289, EC 2.7.7.9). Catalysed by UTP--glucose-1-phosphate uridylyltransferase: galU (Cp106_0654).
* N-Acetyl-alpha-D-glucosamine 1-phosphate => UDP-N-acetyl-alpha-D-glucosamine. UTP + N-Acetyl-alpha-D-glucosamine 1-phosphate <=> Diphosphate + UDP-N-acetyl-alpha-D-glucosamine (R00416, EC 2.7.7.23). Catalysed by bifunctional UDP-N-acetylglucosamine pyrophosphorylase / glucosamine-1-phosphate N-acetyltransferase: glmU (Cp106_0690).

Name of this pathway: O-Antigen nucleotide sugar biosynthesis - Corynebacterium pseudotuberculosis 1/06-A
KEGG pathway cod00541
Class: Metabolism > Glycan biosynthesis and metabolism

[Modules complete in this genome]
* dTDP-L-Rha biosynthesis, Glc-1P => dTDP-L-Rha (M00793)
